Lactobacillus fermentum strain 311 (Tjmoutinho/Lactobacillus), a genome-scale metabolic model of Limosilactobacillus fermentum: subsystems with one or two reactions
The model file names no subsystems; reactions are grouped by the subsystem or pathway that their identifiers have in BiGG, VMH, KEGG or MetaCyc, so a group may be only a fragment of its pathway.

1. beta-D-Galactosyl-1,4-beta-D-glucosylceramide galactohydrolase, EC 3.2.1.23
   H2O + LacCer <-> Galactose + Glucocerebroside  (cytosol)
   Genes: 1613_._166_._peg_._621
2. beta-D-Galactosyl-1,4-beta-D-glucosylceramide galactohydrolase, EC 3.2.1.23
   H2O + LacCer <-> beta D-Galactose + Glucocerebroside  (cytosol)
   Genes: 1613_._166_._peg_._621
Subsystem: Sphingolipid metabolism

1. (S)-3-Hydroxybutanoyl-CoA:NADP+ oxidoreductase, EC 1.1.1.157
   NADP + (S)-3-Hydroxybutyryl-CoA <-> NADPH + H+ + Acetoacetyl-CoA  (cytosol)
   Genes: 1613_._166_._peg_._244 or 1613_._166_._peg_._244
2. 4-Carboxymuconolactone carboxy-lyase, EC 4.1.1.44
   H+ + 4-Carboxymuconolactone -> CO2 + 3-oxoadipate-enol-lactone  (cytosol)
   Genes: 1613_._166_._peg_._840
Subsystem: Benzoate degradation

1. trans-2-Methyl-5-isopropylhexa-2,5-dienal dehydrogenase, EC 1.2.1.-
   H2O + NAD + trans-2-Methyl-5-isopropylhexa-2,5-dienal <-> NADH + 2 H+ + trans-2-Methyl-5-isopropylhexa-2,5-dienoic acid  (cytosol)
   Genes: 1613_._166_._peg_._142
2. cis-2-Methyl-5-isopropylhexa-2,5-dienal dehydrogenase, EC 1.2.1.-
   H2O + NAD + cis-2-Methyl-5-isopropylhexa-2,5-dienal <-> NADH + 2 H+ + cis-2-Methyl-5-isopropylhexa-2,5-dienoic acid  (cytosol)
   Genes: 1613_._166_._peg_._142
Subsystem: Limonene and pinene degradation

1. S-ribosylhomocysteine lyase, EC 4.4.1.21
   S-Ribosylhomocysteine -> Homocysteine + 4-5-dihydroxy-2-3-pentanedione  (cytosol)
   Genes: 1613_._166_._peg_._57
Subsystem: S-adenosyl-L-methionine cycle I

1. ATP:D-fructose-6-phosphate 1-phosphotransferase, EC 2.7.1.11
   ATP + D-fructose-6-phosphate <-> ADP + H+ + D-fructose-1,6-bisphosphate  (cytosol)
   Genes: 1613_._166_._peg_._494 or 1613_._166_._peg_._726
Subsystem: Methane metabolism

1. Guanosine aminohydrolase, EC 3.5.4.15
   H2O + H+ + Guanosine <-> NH3 + Xanthosine  (cytosol)
   Genes: 1613_._166_._peg_._701
Subsystem: superpathway of purines degradation in plants

1. Spermidine:putrescine 4-aminobutyltransferase (propane-1,3-diamine-forming), EC 2.5.1.44, 2.5.1.45
   Putrescine + Spermidine <-> 1,3-Propanediamine + Homospermidine  (cytosol)
   Genes: 1613_._166_._peg_._1921
Subsystem: homospermidine biosynthesis

1. diphosphate phosphohydrolase, EC 3.6.1.1
   H2O + PPi -> 2 Phosphate + H+  (cytosol)
   Genes: 1613_._166_._peg_._2095
Subsystem: (aminomethyl)phosphonate degradation

1. Putrescine:putrescine 4-aminobutyltransferase (ammonia-forming), EC 2.5.1.44
   2 Putrescine <-> NH3 + Homospermidine  (cytosol)
   Genes: 1613_._166_._peg_._1921
Subsystem: Tropane, piperidine and pyridine alkaloid biosynthesis

1. CTP:ethanolamine-phosphate cytidylyltransferase, EC 2.7.7.14
   CTP + Ciliatine <-> PPi + H+ + CMPciliatine  (cytosol)
   Genes: 1613_._166_._peg_._536
Subsystem: Phosphonate and phosphinate metabolism

1. galactarate hydro-lyase (5-dehydro-4-deoxy-D-glucarate-forming), EC 4.2.1.42
   D-Mucic acid -> H2O + 5-Dehydro-4-deoxy-D-glucarate  (cytosol)
   Genes: 1613_._166_._peg_._1254 or 1613_._166_._peg_._775
2. rxn07493, EC 2.7.7.-, 2.7.7.69
   Phosphate + H+ + GDP-L-galactose <-> GDP + L-Galactose 1-phosphate  (cytosol)
   Genes: 1613_._166_._peg_._117
Subsystem: Ascorbate and aldarate metabolism

1. 2-deoxy-D-gluconate 3-dehydrogenase, EC 1.1.1.125
   NAD + 2-Deoxy-D-gluconate <-> NADH + H+ + 3-Dehydro-2-deoxy-D-gluconate  (cytosol)
   Genes: 1613_._166_._peg_._268
Subsystem: 2-deoxy-D-glucose 6-phosphate degradation

1. 1D-myo-Inositol 1-phosphate phosphohydrolase, EC 3.1.3.25
   H2O + Inositol 1-phosphate -> Phosphate + L-Inositol  (cytosol)
   Genes: 1613_._166_._peg_._1794
2. 1D-myo-Inositol 4-phosphate phosphohydrolase, EC 3.1.3.25
   H2O + Inositol 4-phosphate -> Phosphate + L-Inositol  (cytosol)
   Genes: 1613_._166_._peg_._1794
Subsystem: Inositol phosphate metabolism

1. N-(D-1-carboxyethyl)-beta-alanine:NAD+ oxidoreductase (beta-alanine-forming), EC 1.5.1.26
   H2O + NAD + beta-Alanopine <-> NADH + Pyruvate + H+ + beta-Alanine  (cytosol)
   Genes: 1613_._166_._peg_._114
Subsystem: pyruvate fermentation to opines

1. L-Citrulline N5-carbamoyldihydrolase, EC 3.5.1.20
   H2O + 2 H+ + Citrulline <-> CO2 + NH3 + Ornithine  (cytosol)
   Genes: 1613_._166_._peg_._2144
Subsystem: L-proline biosynthesis II (from arginine)

1. rxn07312, EC 2.1.1.41
   S-Adenosyl-L-methionine + Cycloartenol <-> S-Adenosyl-homocysteine + H+ + 24-Methylenecycloartanol  (cytosol)
   Genes: 1613_._166_._peg_._115
2. S-Adenosyl-L-methionine:zymosterol C-methyltransferase, EC 2.1.1.41
   S-Adenosyl-L-methionine + Zymosterol <-> S-Adenosyl-homocysteine + H+ + Fecosterol  (cytosol)
   Genes: 1613_._166_._peg_._115
Subsystem: Steroid biosynthesis

1. L-Aspartate-4-semialdehyde hydro-lyase (adding pyruvate and cyclizing), EC 4.2.1.52
   Pyruvate + L-Aspartate4-semialdehyde -> 2 H2O + H+ + Dihydrodipicolinate  (cytosol)
   Genes: 1613_._166_._peg_._1722
Subsystem: L-lysine biosynthesis I

1. sucrose:sucrose 1'-beta-D-fructosyltransferase, EC 2.4.1.99
   2 Sucrose <-> D-Glucose + 1F-beta-D-Fructosylsucrose  (cytosol)
   Genes: 1613_._166_._peg_._1161 or 1613_._166_._peg_._765
Subsystem: fructan biosynthesis

1. glycerol transport in/out via diffusion reversible
   Glycerol [cytosol] <-> Glycerol [extracellular]
   Genes: 1613_._166_._peg_._1711
Subsystem: glycerol degradation I

1. ATP:3'-dephospho-CoA 5-triphosphoribosyltransferase, EC 2.4.2.52, 2.7.8.25
   ATP + Dephospho-CoA <-> Adenine + 2'-(5''-triphosphoribosyl)-3'-dephospho-CoA  (cytosol)
   Genes: 1613_._166_._peg_._798
Subsystem: citrate lyase activation

1. rxn03762, EC 2.5.1.66
   L-Arginine + Glyceraldehyde3-phosphate <-> Phosphate + H+ + L-N2-(2-Carboxyethyl)arginine  (cytosol)
   Genes: 1613_._166_._peg_._1681 or 1613_._166_._peg_._424
Subsystem: Clavulanic acid biosynthesis

1. Acylamide aminohydrolase, EC 3.5.1.4
   H2O + Benzamide -> NH3 + Benzoate  (cytosol)
   Genes: 1613_._166_._peg_._1576
Subsystem: Aminobenzoate degradation

1. (S)-3-Hydroxybutanoyl-CoA:NADP+ oxidoreductase, EC 1.1.1.157, 1.1.1.36
   NADP + 3-Hydroxybutanoyl-CoA <-> NADPH + 2 H+ + Acetoacetyl-CoA  (cytosol)
   Genes: 1613_._166_._peg_._244
Subsystem: acetyl-CoA fermentation to butanoate II

1. acetyl-CoA:acetoacetyl-CoA C-acetyltransferase (thioester-hydrolysing, carboxymethyl-forming), EC 2.3.3.10, 4.1.3.5
   H2O + Acetyl-CoA + Acetoacetyl-CoA -> CoA + H+ + HMG-CoA  (cytosol)
   Genes: 1613_._166_._peg_._414
Subsystem: Synthesis and degradation of ketone bodies

1. D-glucose transport in via proton symport
   D-Glucose [extracellular] + H+ [extracellular] <-> D-Glucose [cytosol] + H+ [cytosol]
   Genes: 1613_._166_._peg_._297
Subsystem: 1,3-propanediol biosynthesis (engineered)

1. rxn07261, EC 2.7.8.1
   CMP + 2 H+ + Plasmenylethanolamine <-> CDPethanolamine + 1-Alkenyl-2-acylglycerol  (cytosol)
   Genes: 1613_._166_._peg_._1764
2. CDPethanolamine:1-alkyl-2-acylglycerol ethanolaminephosphotransferase, EC 2.7.8.1
   CDPethanolamine + 1-Alkyl-2-acylglycerol <-> CMP + 2 H+ + 1-Alkyl-2-acylglycerophosphoethanolamine  (cytosol)
   Genes: 1613_._166_._peg_._1764
Subsystem: Ether lipid metabolism

1. ATP:lipoate adenylyltransferase, EC 2.7.7.63
   ATP + Lipoate <-> PPi + Lipoyl-AMP  (cytosol)
   Genes: 1613_._166_._peg_._1116 or 1613_._166_._peg_._1900 or 1613_._166_._peg_._845
Subsystem: Lipoic acid metabolism

1. UDP galactose:undecaprenyl-phosphate galactose phosphotransferase, EC 2.7.8.6
   UDP-galactose + Undecaprenylphosphate <-> UMP + alpha-D-Galactosyl-diphosphoundecaprenol  (cytosol)
   Genes: 1613_._166_._peg_._1296
Subsystem: succinoglycan biosynthesis

1. rxn03921, EC 1.2.1.-
   H2O + NAD + 1-Hydroxy-2-naphthaldehyde <-> NADH + 2 H+ + 1-Hydroxy-2-naphthoate  (cytosol)
   Genes: 1613_._166_._peg_._142
2. 2-formylbenzoate:NAD+ oxidoreductase, EC 1.2.1.78
   H2O + NAD + o-Formylbenzoic acid <-> NADH + 2 H+ + Phthalate  (cytosol)
   Genes: 1613_._166_._peg_._142
Subsystem: Polycyclic aromatic hydrocarbon degradation

1. 6-Amino-2-oxohexanoate cyclation
   2-Oxo-6-aminocaproate -> H2O + H+ + delta1-Piperideine-2-carboxylate  (cytosol)
2. N2-(D-1-carboxylethyl)-L-lysine:NADP+ oxidoreductase (L-lysine-forming), EC 1.5.1.16
   H2O + NADP + Lysopine <-> NADPH + Pyruvate + L-Lysine + H+  (cytosol)
   Genes: 1613_._166_._peg_._768
Subsystem: Lysine degradation

1. trans-3-Chloro-2-propene-1-ol:NAD+ oxidoreductase, EC 1.1.1.1
   NAD + trans-3-Chloro-2-propene-1-ol <-> NADH + H+ + 3-Chloroallyl aldehyde  (cytosol)
   Genes: 1613_._166_._peg_._1082 or 1613_._166_._peg_._1401 or 1613_._166_._peg_._1449 or 1613_._166_._peg_._1840 or 1613_._166_._peg_._1841 or 1613_._166_._peg_._1908 or 1613_._166_._peg_._80
2. cis-3-Chloro-2-propene-1-ol:NAD+ oxidoreductase, EC 1.1.1.1
   NAD + cis-3-Chloro-2-propene-1-ol <-> NADH + H+ + cis-3-Chloroallyl aldehyde  (cytosol)
   Genes: 1613_._166_._peg_._1082 or 1613_._166_._peg_._1401 or 1613_._166_._peg_._1449 or 1613_._166_._peg_._1840 or 1613_._166_._peg_._1841 or 1613_._166_._peg_._1908 or 1613_._166_._peg_._80
Subsystem: Chloroalkane and chloroalkene degradation

1. S-Adenosyl-L-methionine:5,7,4'-trihydroxyflavone 4'-O-methyltransferase, EC 2.1.1.75
   S-Adenosyl-L-methionine + Apigenin <-> S-Adenosyl-homocysteine + H+ + Acacetin  (cytosol)
   Genes: 1613_._166_._peg_._920
Subsystem: Flavone and flavonol biosynthesis

1. Farnesyl diphosphate:Isopentenyl diphosphate farnesyl cistransferase, EC 2.5.1.-
   Isopentenyldiphosphate + Farnesyldiphosphate -> PPi + H+ + trans,trans,cis-Geranylgeranyl diphosphate  (cytosol)
   Genes: 1613_._166_._peg_._403
Subsystem: rubber biosynthesis

1. beta-alanyl-CoA ammonia-lyase (acryloyl-CoA-forming), EC 4.3.1.6
   beta-Alanyl-CoA <-> NH3 + Acrylyl-CoA  (cytosol)
   Genes: 1613_._166_._peg_._1669
2. L-aspartate 1-carboxy-lyase (beta-alanine-forming), EC 4.1.1.11, 4.1.1.15
   L-Aspartate + H+ -> CO2 + beta-Alanine  (cytosol)
   Genes: 1613_._166_._peg_._1685 or 1613_._166_._peg_._1686
Subsystem: beta-Alanine metabolism

1. nitrite:NADP+ oxidoreductase, EC 1.7.1.2, 1.7.1.3
   H2O + NADP + Nitrite <-> NADPH + H+ + Nitrate  (cytosol)
   Genes: 1613_._166_._peg_._38
Subsystem: Nitrogen metabolism

1. dimethylallyl-diphosphate:leachianone-G 2''-dimethylallyltransferase, EC 2.5.1.71
   DMAPP + Leachianone G <-> PPi + H+ + Sophoraflavanone G  (cytosol)
   Genes: 1613_._166_._peg_._565
Subsystem: sophoraflavanone G biosynthesis

1. rxn11040, EC 1.1.1.343, 1.1.1.44
   NAD + 6-Phospho-D-gluconate <-> NADH + CO2 + D-Ribulose5-phosphate  (cytosol)
   Genes: 1613_._166_._peg_._271
Subsystem: heterolactic fermentation

1. F(1)-ATPase, EC 3.6.3.14, 7.1.2.2
   ADP [cytosol] + Phosphate [cytosol] + 4 H+ [extracellular] <-> H2O [cytosol] + ATP [cytosol] + 3 H+ [cytosol]
   Genes: 1613_._166_._peg_._787 and 1613_._166_._peg_._788 and 1613_._166_._peg_._789 and 1613_._166_._peg_._790 and 1613_._166_._peg_._791
Subsystem: ATP biosynthesis

1. D-fructose-6-phosphate D-erythrose-4-phosphate-lyase (adding phosphate; acetyl-phosphate-forming), EC 4.1.2.22
   Phosphate + D-fructose-6-phosphate -> H2O + Acetylphosphate + D-Erythrose4-phosphate  (cytosol)
   Genes: 1613_._166_._peg_._285
2. D-Fructose 6-phosphate:D-glyceraldehyde-3-phosphate glycolaldehyde transferase, EC 2.2.1.1
   D-fructose-6-phosphate + Glyceraldehyde3-phosphate <-> D-Xylulose5-phosphate + D-Erythrose4-phosphate  (cytosol)
   Genes: 1613_._166_._peg_._1128 or 1613_._166_._peg_._1131
Subsystem: Carbon fixation in photosynthetic organisms

1. alanine racemase, EC 5.1.1.1
   L-Alanine <-> D-Alanine  (cytosol)
   Genes: 1613_._166_._peg_._1140 or 1613_._166_._peg_._1159
2. D-AlanineD-Alanine ligase (ADP-forming), EC 6.3.2.4
   ATP + 2 D-Alanine -> ADP + Phosphate + H+ + Ala-Ala  (cytosol)
Subsystem: D-Alanine metabolism

1. CTP:3-deoxy-D-manno-octulosonate cytidylyltransferase, EC 2.7.7.38
   CTP + KDO -> PPi + H+ + CMP-KDO  (cytosol)
   Genes: 1613_._166_._peg_._402
Subsystem: Lipopolysaccharide biosynthesis

1. D-lactate dehydrogenase, EC 1.1.-.-, 1.1.2.4, 1.1.5.-
   D-Lactate + Ubiquinone-8 -> Pyruvate + Ubiquinol-8  (cytosol)
   Genes: 1613_._166_._peg_._1825 or 1613_._166_._peg_._260 or 1613_._166_._peg_._371 or 1613_._166_._peg_._51 or 1613_._166_._peg_._937
Subsystem: superpathway of methylglyoxal degradation

1. dihydronicotinamide adenine dinucleotide-coenzyme Q reductase, EC 1.6.5.2, 1.6.5.3, 1.6.5.9
   NADH + H+ + Ubiquinone-8 -> NAD + Ubiquinol-8  (cytosol)
   Genes: 1613_._166_._peg_._158
Subsystem: aerobic respiration I (cytochrome c)

1. 2'-hydroxybiphenyl-2-sulfinate sulfohydrolase, EC 3.13.1.3
   H2O + 2'-Hydroxybiphenyl-2-sulfinate <-> Sulfite + 2-Biphenylol  (cytosol)
   Genes: 1613_._166_._peg_._685
Subsystem: dibenzothiophene desulfurization

1. 3-Ketolactose galactohydrolase, EC 3.2.1.23
   H2O + 3-Ketolactose <-> beta-D-Glucose + 3-Keto-beta-D-galactose  (cytosol)
   Genes: 1613_._166_._peg_._621
Subsystem: lactose degradation II

1. (3S)-3-Hydroxyacyl-CoA:NAD+ oxidoreductase, EC 1.1.1.35
   NAD + (Hydroxymethylphenyl)succinyl-CoA <-> NADH + H+ + Benzoylsuccinyl-CoA  (cytosol)
   Genes: 1613_._166_._peg_._244
Subsystem: Toluene degradation

1. violaxanthin-neoxanthin isomerase (epoxide-opening), EC 5.3.99.9
   Violaxanthin <-> Neoxanthin  (cytosol)
   Genes: 1613_._166_._peg_._1168 or 1613_._166_._peg_._706 or 1613_._166_._peg_._901
2. violaxanthin-neoxanthin isomerase (epoxide-opening), EC 5.3.99.9
   9'-cis-Neoxanthin <-> 9-cis-Violaxanthin  (cytosol)
   Genes: 1613_._166_._peg_._1168 or 1613_._166_._peg_._706 or 1613_._166_._peg_._901
Subsystem: Carotenoid biosynthesis

1. (Z)-phenylacetaldehyde-oxime hydro-lyase, EC 4.99.1.7
   (Z)-Phenylacetaldehyde oxime <-> H2O + Benzyl cyanide  (cytosol)
   Genes: 1613_._166_._peg_._1140
Subsystem: Cyanoamino acid metabolism

1. Trichloroethanol:NAD+ oxidoreductase, EC 1.1.1.1
   NADH + H+ + Chloral hydrate <-> H2O + NAD + Trichloroethanol  (cytosol)
   Genes: 1613_._166_._peg_._1082 or 1613_._166_._peg_._1401 or 1613_._166_._peg_._1449 or 1613_._166_._peg_._1840 or 1613_._166_._peg_._1841 or 1613_._166_._peg_._1908 or 1613_._166_._peg_._80
Subsystem: Metabolism of xenobiotics by cytochrome P450

1. CMP-N-acetylneuraminate:alpha-N-acetylneuraminyl-2,3-beta-D-galactoside alpha-2,8-N-acetylneuraminyltransferase, EC 2.4.99.8
   CMP-N-acetylneuraminate + GM3 <-> CMP + H+ + GD3  (cytosol)
   Genes: 1613_._166_._peg_._581
2. D-Galactosyl-N-acetyl-D-galactosaminyl-(N-acetylneuraminyl)-D- galactosyl-D-glucosylceramide galactohydrolase, EC 3.2.1.23
   H2O + GM1 <-> Galactose + GM2  (cytosol)
   Genes: 1613_._166_._peg_._621
Subsystem: Glycosphingolipid biosynthesis - ganglio series

1. S-methylmethionine homocysteine transmethylase, EC 2.1.1.10
   Homocysteine + S-Methyl-L-methionine <-> 2 L-Methionine + H+  (cytosol)
   Genes: 1613_._166_._peg_._1903
Subsystem: L-methionine salvage from L-homocysteine

1. 2-Isopentenyl-diphosphate:ATP delta2-isopentenyltransferase, EC 2.5.1.-, 2.5.1.112
   ATP + DMAPP <-> PPi + H+ + Isopentenyl-ATP  (cytosol)
   Genes: 1613_._166_._peg_._503
2. 2-Isopentenyl-diphosphate:ADP delta2-isopentenyltransferase, EC 2.5.1.-, 2.5.1.112
   ADP + DMAPP <-> PPi + H+ + Isopentenyl-ADP  (cytosol)
   Genes: 1613_._166_._peg_._503
Subsystem: Zeatin biosynthesis

1. rxn04658, EC 1.2.1.-
   NADPH + H+ + N2-Acetyl-L-aminoadipyl-delta-phosphate -> NADP + Phosphate + N2-Acetyl-L-aminoadipate semialdehyde  (cytosol)
   Genes: 1613_._166_._peg_._142
Subsystem: L-lysine biosynthesis V

1. (2E,6E)-farnesyl-diphosphate lyase [(3E,6E)-alpha-farnesene-forming], EC 4.2.3.46
   Farnesyldiphosphate <-> PPi + H+ + alpha-Farnesene  (cytosol)
   Genes: 1613_._166_._peg_._365
Subsystem: Sesquiterpenoid and triterpenoid biosynthesis

1. 5-fluorouridine monophosphate:diphosphate phospho-alpha-D-ribosyl-transferase, EC 2.4.2.10
   PRPP + 5-FU <-> PPi + 5-Fluorouridine monophosphate  (cytosol)
   Genes: 1613_._166_._peg_._906
2. 5'-deoxy-5-fluorocytidine aminohydrolase, EC 3.5.4.5
   H2O + H+ + 5'-Deoxy-5-fluorocytidine <-> NH3 + Doxifluridine  (cytosol)
   Genes: 1613_._166_._peg_._578
Subsystem: Drug metabolism - other enzymes

1. AMID5, EC 3.5.1.4
   H2O + Acrylamide -> NH3 + Acrylate  (cytosol)
   Genes: 1613_._166_._peg_._1576
Subsystem: Styrene degradation

1. methyloxaloacetate carboxy-lyase (2-oxobutanoate-forming), EC 4.1.1.3
   CO2 + 2-Oxobutyrate <-> H+ + Methyloxaloacetate  (cytosol)
   Genes: 1613_._166_._peg_._2184
Subsystem: C5-Branched dibasic acid metabolism

1. 3,4-Dihydroxyphenylethyleneglycol:NAD+ oxidoreductase, EC 1.1.1.1
   NAD + 3,4-Dihydroxyphenylethyleneglycol <-> NADH + H+ + 3,4-Dihydroxymandelaldehyde  (cytosol)
   Genes: 1613_._166_._peg_._1082 or 1613_._166_._peg_._1401 or 1613_._166_._peg_._1449 or 1613_._166_._peg_._1840 or 1613_._166_._peg_._1841 or 1613_._166_._peg_._1908 or 1613_._166_._peg_._80
Subsystem: Tyrosine metabolism

1. ATP:Sedoheptulose 7-phosphate 1-phosphotransferase, EC 2.7.1.11
   ATP + Sedoheptulose7-phosphate <-> ADP + H+ + Sedoheptulose 1,7-bisphosphate  (cytosol)
   Genes: 1613_._166_._peg_._494 or 1613_._166_._peg_._726
Subsystem: sedoheptulose bisphosphate bypass

1. dTDP-4-amino-4,6-dideoxy-D-glucose ammonia-lyase(dTDP-3-oxo-4,6-dideoxy-D-glucose-forming), EC 4.3.1.-
   dTDP-4-amino-4,6-dideoxy-D-glucose <-> NH3 + dTDP-3-oxo-4,6-dideoxy-D-glucose  (cytosol)
   Genes: 1613_._166_._peg_._2124 or 1613_._166_._peg_._2125
Subsystem: Polyketide sugar unit biosynthesis

1. D-glucose-6-phosphate:NADP+ 1-oxidoreductase, EC 1.1.1.363, 1.1.1.49
   NADP + D-glucose-6-phosphate <-> NADPH + H+ + 6-phospho-D-glucono-1-5-lactone  (cytosol)
   Genes: 1613_._166_._peg_._272
Subsystem: pentose phosphate pathway (oxidative branch) I

1. S-adenosyl-L-methionine:S-adenosyl-L-methionine 3-amino-3-carboxypropyltransferase, EC 2.5.1.43
   3 S-Adenosyl-L-methionine <-> 4 H+ + 3 5-Methylthioadenosine + Nicotianamine  (cytosol)
   Genes: 1613_._166_._peg_._1570
Subsystem: 2'-deoxymugineic acid phytosiderophore biosynthesis

1. S-adenosyl-L-methionine:N,N-dimethylglycine N-methyltransferase, EC 2.1.1.-, 2.1.1.157, 2.1.1.161
   S-Adenosyl-homocysteine + H+ + BET -> S-Adenosyl-L-methionine + Dimethylglycine  (cytosol)
2. S-adenosyl-L-methionine:sarcosine N-methyltransferase, EC 2.1.1.-, 2.1.1.156, 2.1.1.157
   S-Adenosyl-homocysteine + H+ + Dimethylglycine -> S-Adenosyl-L-methionine + Sarcosine  (cytosol)
Subsystem: glycine betaine biosynthesis IV (from glycine)

1. UDP-N-acetyl-D-mannosamine:N-acetyl-beta-D-glucosaminyldiphosphoundecaprenol beta-1,4-N-acetylmannosaminyltransferase, EC 2.4.1.187
   UDP-N-acetyl-D-mannosamine + Undecaprenyl diphospho N-acetyl-glucosamine -> UDP + N-Acetyl-beta-D-mannosaminyl-1,4-N-acetyl-D- glucosaminyldiphosphoundecaprenol  (cytosol)
Subsystem: poly(ribitol phosphate) wall teichoic acid biosynthesis I (B. subtilis)

1. 4-methyl-2-oxopentanoate:NAD+ oxidoreductase (CoA-mehtylpropanoylating), EC 1.2.1.25
   NAD + CoA + 4MOP -> NADH + CO2 + Isovaleryl-CoA  (cytosol)
Subsystem: L-leucine degradation I

1. UDP-N-acetyl-D-glucosamine:undecaprenyl-phosphate N-acetyl-D-glucosamine phosphotransferase, EC 2.7.8.33
   UDP-N-acetylglucosamine + Undecaprenylphosphate -> UMP + Undecaprenyl diphospho N-acetyl-glucosamine  (cytosol)
Subsystem: enterobacterial common antigen biosynthesis

1. (S)-3-methyl-2-oxopentanoate:NAD+ 2-oxidoreductase (CoA-methylbutanoylating), EC 1.2.1.-, 1.2.1.25
   NAD + CoA + 3MOP -> NADH + CO2 + 2-Methylbutyryl-CoA  (cytosol)
Subsystem: L-isoleucine degradation I